D-Alanine metabolism in Citrobacter koseri (strain ATCC BAA-895 / CDC 4225-83 / SGSC4696)
Subsystem of Path2Models BMID000000141505, a genome-scale metabolic model of Citrobacter koseri (strain ATCC BAA-895 / CDC 4225-83 / SGSC4696). It holds 2 reactions and 8 genes.
The model assigns no subsystems; reactions are grouped by the KEGG pathway of their KEGG reaction, so a group may be only a fragment of its pathway. Arrows are two-way because the pipeline did not curate directions.

- H(+) + D-alanyl-D-alanine + ADP + phosphate <=> 2 D-alanine zwitterion + ATP in the intracellular. D-alanine:D-alanine ligase (ADP-forming) (EC 6.3.2.4), encoded by ddlA or CKO_RS14040 or MetaCyc_GJ8L_2790_MONOMER or MetaCyc_GJ8L_3276_MONOMER. KEGG R01150.
- D-alanine zwitterion <=> L-alanine zwitterion in the intracellular. alanine racemase (EC 5.1.1.1), encoded by dadX or alr or MetaCyc_GJ8L_1191_MONOMER or MetaCyc_GJ8L_3848_MONOMER. KEGG R00401.

Genes: ddlA, CKO_RS14040, MetaCyc_GJ8L_2790_MONOMER, MetaCyc_GJ8L_3276_MONOMER, dadX, alr, MetaCyc_GJ8L_1191_MONOMER, MetaCyc_GJ8L_3848_MONOMER